Ascorbate and aldarate metabolism in Legionella pneumophila (strain Paris)
Subsystem of Path2Models BMID000000140605, a genome-scale metabolic model of Legionella pneumophila (strain Paris). It holds 4 reactions and 2 genes.
The model assigns no subsystems; reactions are grouped by the KEGG pathway of their KEGG reaction, so a group may be only a fragment of its pathway. Arrows are two-way because the pipeline did not curate directions.

1. 2,5-dioxopentanoate:NADP+ 5-oxidoreductase (MNXR5727_i), EC 1.2.1.-, 1.2.1.26, 1.2.1.3
   H2O + NADP(+) + 2,5-dioxopentanoate <-> 2 H(+) + 2-oxoglutarate + NADPH  (intracellular)
   Genes: lpp1305

2. L-gulono-1,4-lactone:oxygen 2-oxidoreductase (MNXR32715_i), EC 1.1.3.24, 1.1.3.8
   dioxygen + L-gulono-1,4-lactone <-> hydrogen peroxide + L-xylo-hex-3-ulono-1,4-lactone  (intracellular)
   Genes: lpp2272

3. R00647 (MNXR56196_i), EC 1.1.3.8
   H(+) + ascorbate <-> L-xylo-hex-3-ulono-1,4-lactone  (intracellular)
   Genes: lpp2272

4. D-Glucuronolactone:NAD+ oxidoreductase (MNXR31570_i), EC 1.2.1.3
   3 H(+) + NADH(2-) + D-glucarate <-> D-glucurono-6,3-lactone + 2 H2O + NAD(+)  (intracellular)
   Genes: lpp1305